One subsystem of Lactobacillus backii strain L101 (Tjmoutinho/Lactobacillus), a genome-scale metabolic model of Loigolactobacillus backii: 10 reactions and 14 genes.
The model file names no subsystems; reactions are grouped by the subsystem or pathway that their identifiers have in BiGG, VMH, KEGG or MetaCyc, so a group may be only a fragment of its pathway.

- H2O + NADP + 4-Oxobutanoate => NADPH + Succinate + 2 H+ in the cytosol. Succinate-semialdehyde:NADP+ oxidoreductase (EC 1.2.1.16, 1.2.1.79), encoded by 375175__SBML_DOTUSBML_DOT__peg_._1906 or 375175__SBML_DOTUSBML_DOT__peg_._601.
- H2O + N-Acetyl-L-aspartate <=> Acetate + L-Aspartate in the cytosol. N-Acetyl-L-aspartate amidohydrolase (EC 3.5.1.15), encoded by 375175__SBML_DOTUSBML_DOT__peg_._1844 or 375175__SBML_DOTUSBML_DOT__peg_._1845.
- 2-Oxoglutarate + L-Aspartate <=> L-Glutamate + Oxaloacetate in the cytosol. L-Aspartate:2-oxoglutarate aminotransferase (EC 2.6.1.1), encoded by 375175__SBML_DOTUSBML_DOT__peg_._1581 or 375175__SBML_DOTUSBML_DOT__peg_._1707 or 375175__SBML_DOTUSBML_DOT__peg_._2446 or 375175__SBML_DOTUSBML_DOT__peg_._2458.
- ATP + NH3 + L-Glutamate => ADP + Phosphate + L-Glutamine + H+ in the cytosol. L-Glutamate:ammonia ligase (ADP-forming) (EC 6.3.1.2), encoded by 375175__SBML_DOTUSBML_DOT__peg_._606.
- H2O + NADP + L-Glutamate <=> NADPH + NH3 + 2-Oxoglutarate + H+ in the cytosol. L-Glutamate:NADP+ oxidoreductase (deaminating) (EC 1.4.1.3, 1.4.1.4), encoded by 375175__SBML_DOTUSBML_DOT__peg_._411.
- ATP + L-Aspartate + Citrulline <=> PPi + AMP + 2 H+ + L-Argininosuccinate in the cytosol. L-Citrulline:L-aspartate ligase (AMP-forming) (EC 6.3.4.5), encoded by 375175__SBML_DOTUSBML_DOT__peg_._2054.
- L-Argininosuccinate <=> L-Arginine + Fumarate in the cytosol. 2-(Nomega-L-arginino)succinate arginine-lyase (fumarate-forming) (EC 4.3.2.1), encoded by 375175__SBML_DOTUSBML_DOT__peg_._2055.
- H2O + L-Asparagine <=> NH3 + L-Aspartate in the cytosol. L-Asparagine amidohydrolase (EC 3.5.1.1, 3.5.1.38), encoded by 375175__SBML_DOTUSBML_DOT__peg_._799.
- H2O + NAD + 4-Oxobutanoate => NADH + Succinate + 2 H+ in the cytosol. Succinate-semialdehyde:NAD+ oxidoreductase (EC 1.2.1.16, 1.2.1.24), encoded by 375175__SBML_DOTUSBML_DOT__peg_._1906 or 375175__SBML_DOTUSBML_DOT__peg_._601.
- H2O + 2 ATP + CO2 + NH3 <=> 2 ADP + Phosphate + 3 H+ + Carbamoylphosphate in the cytosol. Carbon-dioxide:ammonia ligase (ADP-forming,carbamate-phosphorylating) (EC 6.3.4.16, 6.3.4.16-), encoded by 375175__SBML_DOTUSBML_DOT__peg_._1740.

Genes: 375175__SBML_DOTUSBML_DOT__peg_._1906, 375175__SBML_DOTUSBML_DOT__peg_._601, 375175__SBML_DOTUSBML_DOT__peg_._2055, 375175__SBML_DOTUSBML_DOT__peg_._1844, 375175__SBML_DOTUSBML_DOT__peg_._1845, 375175__SBML_DOTUSBML_DOT__peg_._606, 375175__SBML_DOTUSBML_DOT__peg_._1740, 375175__SBML_DOTUSBML_DOT__peg_._411, 375175__SBML_DOTUSBML_DOT__peg_._1581, 375175__SBML_DOTUSBML_DOT__peg_._1707, 375175__SBML_DOTUSBML_DOT__peg_._2446, 375175__SBML_DOTUSBML_DOT__peg_._2458, 375175__SBML_DOTUSBML_DOT__peg_._2054, 375175__SBML_DOTUSBML_DOT__peg_._799

Subsystem: Alanine, aspartate and glutamate metabolism